Metabolic pathways - Flavobacterium gilvum (part 1 of 6)
KEGG pathway fgl01100
Organism: Flavobacterium gilvum (Prokaryotes > Bacteria > Bacteroidota > Flavobacterium)
Projected from a reference pathway through KEGG orthologs, so not all of it need apply to this organism.
Class: Pathway map

[Fatty acid biosynthesis, elongation (module M00083, complete in this genome)]
1) Acetyl-[acyl-carrier protein] + Malonyl-[acyl-carrier protein] <=> Acetoacetyl-[acp]. Acetyl-[acyl-carrier protein] + Malonyl-[acyl-carrier protein] <=> Acetoacetyl-[acp] + CO2 + Acyl-carrier protein (R04355, EC 2.3.1.179). Catalysed by 3-oxoacyl-[acyl-carrier-protein] synthase II: EM308_02995, EM308_11680.
2) Acetoacetyl-[acp] <=> (3R)-3-Hydroxybutanoyl-[acyl-carrier protein]. (3R)-3-Hydroxybutanoyl-[acyl-carrier protein] + NADP+ <=> Acetoacetyl-[acp] + NADPH + H+ (R04533, EC 1.1.1.100). Catalysed by 3-oxoacyl-[acyl-carrier protein] reductase: EM308_11390.
3) (3R)-3-Hydroxybutanoyl-[acyl-carrier protein] <=> But-2-enoyl-[acyl-carrier protein]. (3R)-3-Hydroxybutanoyl-[acyl-carrier protein] <=> But-2-enoyl-[acyl-carrier protein] + H2O (R04428, EC 4.2.1.59). Catalysed by 3-hydroxyacyl-[acyl-carrier-protein] dehydratase: EM308_11675; UDP-3-O-[3-hydroxymyristoyl] N-acetylglucosamine deacetylase / 3-hydroxyacyl-[acyl-carrier-protein] dehydratase: EM308_12210.
4) But-2-enoyl-[acyl-carrier protein] <=> Butyryl-[acp]. Butyryl-[acp] + NAD+ <=> But-2-enoyl-[acyl-carrier protein] + NADH + H+ (R04429, EC 1.3.1.9). Catalysed by enoyl-[acyl-carrier protein] reductase I: EM308_14935; enoyl-[acyl-carrier protein] reductase / trans-2-enoyl-CoA reductase (NAD+): EM308_14940; enoyl-[acyl-carrier protein] reductase II: EM308_09135. Alternatively: Butyryl-[acp] + NADP+ <=> But-2-enoyl-[acyl-carrier protein] + NADPH + H+ (R04430, EC 1.3.1.10). Catalysed by enoyl-[acyl-carrier protein] reductase I: EM308_14935.
5) Butyryl-[acp] + Malonyl-[acyl-carrier protein] <=> 3-Oxohexanoyl-[acp]. Butyryl-[acp] + Malonyl-[acyl-carrier protein] <=> 3-Oxohexanoyl-[acp] + CO2 + Acyl-carrier protein (R04952, EC 2.3.1.179). Catalysed by 3-oxoacyl-[acyl-carrier-protein] synthase II: EM308_02995, EM308_11680.
6) 3-Oxohexanoyl-[acp] <=> (3R)-3-Hydroxyhexanoyl-[acyl-carrier protein]. (3R)-3-Hydroxyhexanoyl-[acyl-carrier protein] + NADP+ <=> 3-Oxohexanoyl-[acp] + NADPH + H+ (R04953, EC 1.1.1.100). Catalysed by 3-oxoacyl-[acyl-carrier protein] reductase: EM308_11390.
7) (3R)-3-Hydroxyhexanoyl-[acyl-carrier protein] <=> trans-Hex-2-enoyl-[acp]. (3R)-3-Hydroxyhexanoyl-[acyl-carrier protein] <=> trans-Hex-2-enoyl-[acp] + H2O (R04954, EC 4.2.1.59). Catalysed by 3-hydroxyacyl-[acyl-carrier-protein] dehydratase: EM308_11675; UDP-3-O-[3-hydroxymyristoyl] N-acetylglucosamine deacetylase / 3-hydroxyacyl-[acyl-carrier-protein] dehydratase: EM308_12210.
8) trans-Hex-2-enoyl-[acp] <=> Hexanoyl-[acp]. Hexanoyl-[acp] + NAD+ <=> trans-Hex-2-enoyl-[acp] + NADH + H+ (R04955, EC 1.3.1.9). Catalysed by enoyl-[acyl-carrier protein] reductase I: EM308_14935; enoyl-[acyl-carrier protein] reductase / trans-2-enoyl-CoA reductase (NAD+): EM308_14940; enoyl-[acyl-carrier protein] reductase II: EM308_09135. Alternatively: Hexanoyl-[acp] + NADP+ <=> trans-Hex-2-enoyl-[acp] + NADPH + H+ (R04956, EC 1.3.1.10). Catalysed by enoyl-[acyl-carrier protein] reductase I: EM308_14935.
9) Hexanoyl-[acp] + Malonyl-[acyl-carrier protein] <=> 3-Oxooctanoyl-[acp]. Hexanoyl-[acp] + Malonyl-[acyl-carrier protein] <=> 3-Oxooctanoyl-[acp] + CO2 + Acyl-carrier protein (R04957, EC 2.3.1.179). Catalysed by 3-oxoacyl-[acyl-carrier-protein] synthase II: EM308_02995, EM308_11680.
10) 3-Oxooctanoyl-[acp] <=> (3R)-3-Hydroxyoctanoyl-[acyl-carrier protein]. (3R)-3-Hydroxyoctanoyl-[acyl-carrier protein] + NADP+ <=> 3-Oxooctanoyl-[acp] + NADPH + H+ (R04536, EC 1.1.1.100). Catalysed by 3-oxoacyl-[acyl-carrier protein] reductase: EM308_11390.
11) (3R)-3-Hydroxyoctanoyl-[acyl-carrier protein] <=> trans-Oct-2-enoyl-[acp]. (3R)-3-Hydroxyoctanoyl-[acyl-carrier protein] <=> trans-Oct-2-enoyl-[acp] + H2O (R04537, EC 4.2.1.59). Catalysed by 3-hydroxyacyl-[acyl-carrier-protein] dehydratase: EM308_11675; UDP-3-O-[3-hydroxymyristoyl] N-acetylglucosamine deacetylase / 3-hydroxyacyl-[acyl-carrier-protein] dehydratase: EM308_12210.
12) trans-Oct-2-enoyl-[acp] <=> Octanoyl-[acp]. Octanoyl-[acp] + NAD+ <=> trans-Oct-2-enoyl-[acp] + NADH + H+ (R04958, EC 1.3.1.9). Catalysed by enoyl-[acyl-carrier protein] reductase I: EM308_14935; enoyl-[acyl-carrier protein] reductase / trans-2-enoyl-CoA reductase (NAD+): EM308_14940; enoyl-[acyl-carrier protein] reductase II: EM308_09135. Alternatively: Octanoyl-[acp] + NADP+ <=> trans-Oct-2-enoyl-[acp] + NADPH + H+ (R04959, EC 1.3.1.10). Catalysed by enoyl-[acyl-carrier protein] reductase I: EM308_14935.
13) Octanoyl-[acp] + Malonyl-[acyl-carrier protein] <=> 3-Oxodecanoyl-[acp]. Octanoyl-[acp] + Malonyl-[acyl-carrier protein] <=> 3-Oxodecanoyl-[acp] + CO2 + Acyl-carrier protein (R04960, EC 2.3.1.179). Catalysed by 3-oxoacyl-[acyl-carrier-protein] synthase II: EM308_02995, EM308_11680.
14) 3-Oxodecanoyl-[acp] <=> (3R)-3-Hydroxydecanoyl-[acyl-carrier protein]. (3R)-3-Hydroxydecanoyl-[acyl-carrier protein] + NADP+ <=> 3-Oxodecanoyl-[acp] + NADPH (R04534, EC 1.1.1.100). Catalysed by 3-oxoacyl-[acyl-carrier protein] reductase: EM308_11390.
15) (3R)-3-Hydroxydecanoyl-[acyl-carrier protein] <=> trans-Dec-2-enoyl-[acp]. (3R)-3-Hydroxydecanoyl-[acyl-carrier protein] <=> trans-Dec-2-enoyl-[acp] + H2O (R04535, EC 4.2.1.59). Catalysed by 3-hydroxyacyl-[acyl-carrier-protein] dehydratase: EM308_11675; UDP-3-O-[3-hydroxymyristoyl] N-acetylglucosamine deacetylase / 3-hydroxyacyl-[acyl-carrier-protein] dehydratase: EM308_12210.
16) trans-Dec-2-enoyl-[acp] <=> Decanoyl-[acp]. Decanoyl-[acp] + NAD+ <=> trans-Dec-2-enoyl-[acp] + NADH + H+ (R04961, EC 1.3.1.9). Catalysed by enoyl-[acyl-carrier protein] reductase I: EM308_14935; enoyl-[acyl-carrier protein] reductase / trans-2-enoyl-CoA reductase (NAD+): EM308_14940; enoyl-[acyl-carrier protein] reductase II: EM308_09135. Alternatively: Decanoyl-[acp] + NADP+ <=> trans-Dec-2-enoyl-[acp] + NADPH + H+ (R04962, EC 1.3.1.10). Catalysed by enoyl-[acyl-carrier protein] reductase I: EM308_14935.
17) Decanoyl-[acp] + Malonyl-[acyl-carrier protein] <=> 3-Oxododecanoyl-[acp]. Decanoyl-[acp] + Malonyl-[acyl-carrier protein] <=> 3-Oxododecanoyl-[acp] + CO2 + Acyl-carrier protein (R04963, EC 2.3.1.179). Catalysed by 3-oxoacyl-[acyl-carrier-protein] synthase II: EM308_02995, EM308_11680.
18) 3-Oxododecanoyl-[acp] <=> (3R)-3-Hydroxydodecanoyl-[acyl-carrier protein]. (3R)-3-Hydroxydodecanoyl-[acyl-carrier protein] + NADP+ <=> 3-Oxododecanoyl-[acp] + NADPH + H+ (R04964, EC 1.1.1.100). Catalysed by 3-oxoacyl-[acyl-carrier protein] reductase: EM308_11390.
19) (3R)-3-Hydroxydodecanoyl-[acyl-carrier protein] <=> trans-Dodec-2-enoyl-[acp]. (3R)-3-Hydroxydodecanoyl-[acyl-carrier protein] <=> trans-Dodec-2-enoyl-[acp] + H2O (R04965, EC 4.2.1.59). Catalysed by 3-hydroxyacyl-[acyl-carrier-protein] dehydratase: EM308_11675; UDP-3-O-[3-hydroxymyristoyl] N-acetylglucosamine deacetylase / 3-hydroxyacyl-[acyl-carrier-protein] dehydratase: EM308_12210.
20) trans-Dodec-2-enoyl-[acp] <=> Dodecanoyl-[acyl-carrier protein]. Dodecanoyl-[acyl-carrier protein] + NAD+ <=> trans-Dodec-2-enoyl-[acp] + NADH + H+ (R04724, EC 1.3.1.9). Catalysed by enoyl-[acyl-carrier protein] reductase I: EM308_14935; enoyl-[acyl-carrier protein] reductase / trans-2-enoyl-CoA reductase (NAD+): EM308_14940; enoyl-[acyl-carrier protein] reductase II: EM308_09135. Alternatively: Dodecanoyl-[acyl-carrier protein] + NADP+ <=> trans-Dodec-2-enoyl-[acp] + NADPH + H+ (R04725, EC 1.3.1.10). Catalysed by enoyl-[acyl-carrier protein] reductase I: EM308_14935.
21) Dodecanoyl-[acyl-carrier protein] + Malonyl-[acyl-carrier protein] <=> 3-Oxotetradecanoyl-[acp]. Dodecanoyl-[acyl-carrier protein] + Malonyl-[acyl-carrier protein] <=> 3-Oxotetradecanoyl-[acp] + CO2 + Acyl-carrier protein (R04726, EC 2.3.1.179). Catalysed by 3-oxoacyl-[acyl-carrier-protein] synthase II: EM308_02995, EM308_11680.
22) 3-Oxotetradecanoyl-[acp] <=> (3R)-3-Hydroxytetradecanoyl-[acyl-carrier protein]. (3R)-3-Hydroxytetradecanoyl-[acyl-carrier protein] + NADP+ <=> 3-Oxotetradecanoyl-[acp] + NADPH + H+ (R04566, EC 1.1.1.100). Catalysed by 3-oxoacyl-[acyl-carrier protein] reductase: EM308_11390.
23) (3R)-3-Hydroxytetradecanoyl-[acyl-carrier protein] <=> trans-Tetradec-2-enoyl-[acp]. (3R)-3-Hydroxytetradecanoyl-[acyl-carrier protein] <=> trans-Tetradec-2-enoyl-[acp] + H2O (R04568, EC 4.2.1.59). Catalysed by 3-hydroxyacyl-[acyl-carrier-protein] dehydratase: EM308_11675; UDP-3-O-[3-hydroxymyristoyl] N-acetylglucosamine deacetylase / 3-hydroxyacyl-[acyl-carrier-protein] dehydratase: EM308_12210.
24) trans-Tetradec-2-enoyl-[acp] <=> Tetradecanoyl-[acp]. Tetradecanoyl-[acp] + NAD+ <=> trans-Tetradec-2-enoyl-[acp] + NADH + H+ (R04966, EC 1.3.1.9). Catalysed by enoyl-[acyl-carrier protein] reductase I: EM308_14935; enoyl-[acyl-carrier protein] reductase / trans-2-enoyl-CoA reductase (NAD+): EM308_14940; enoyl-[acyl-carrier protein] reductase II: EM308_09135. Alternatively: Tetradecanoyl-[acp] + NADP+ <=> trans-Tetradec-2-enoyl-[acp] + NADPH + H+ (R04967, EC 1.3.1.10). Catalysed by enoyl-[acyl-carrier protein] reductase I: EM308_14935.
25) Tetradecanoyl-[acp] + Malonyl-[acyl-carrier protein] <=> 3-Oxohexadecanoyl-[acp]. Tetradecanoyl-[acp] + Malonyl-[acyl-carrier protein] <=> 3-Oxohexadecanoyl-[acp] + CO2 + Acyl-carrier protein (R04968, EC 2.3.1.179). Catalysed by 3-oxoacyl-[acyl-carrier-protein] synthase II: EM308_02995, EM308_11680.
26) 3-Oxohexadecanoyl-[acp] <=> (3R)-3-Hydroxypalmitoyl-[acyl-carrier protein]. (3R)-3-Hydroxypalmitoyl-[acyl-carrier protein] + NADP+ <=> 3-Oxohexadecanoyl-[acp] + NADPH + H+ (R04543, EC 1.1.1.100). Catalysed by 3-oxoacyl-[acyl-carrier protein] reductase: EM308_11390.
27) (3R)-3-Hydroxypalmitoyl-[acyl-carrier protein] <=> trans-Hexadec-2-enoyl-[acp]. (3R)-3-Hydroxypalmitoyl-[acyl-carrier protein] <=> trans-Hexadec-2-enoyl-[acp] + H2O (R04544, EC 4.2.1.59). Catalysed by 3-hydroxyacyl-[acyl-carrier-protein] dehydratase: EM308_11675; UDP-3-O-[3-hydroxymyristoyl] N-acetylglucosamine deacetylase / 3-hydroxyacyl-[acyl-carrier-protein] dehydratase: EM308_12210.
28) trans-Hexadec-2-enoyl-[acp] <=> Hexadecanoyl-[acp]. Hexadecanoyl-[acp] + NAD+ <=> trans-Hexadec-2-enoyl-[acp] + NADH + H+ (R04969, EC 1.3.1.9). Catalysed by enoyl-[acyl-carrier protein] reductase I: EM308_14935; enoyl-[acyl-carrier protein] reductase / trans-2-enoyl-CoA reductase (NAD+): EM308_14940; enoyl-[acyl-carrier protein] reductase II: EM308_09135. Alternatively: Hexadecanoyl-[acp] + NADP+ <=> trans-Hexadec-2-enoyl-[acp] + NADPH + H+ (R04970, EC 1.3.1.10). Catalysed by enoyl-[acyl-carrier protein] reductase I: EM308_14935.

[Citrate cycle (TCA cycle, Krebs cycle) (module M00009, complete in this genome)]
1) Acetyl-CoA + Oxaloacetate <=> Citrate. Citrate + CoA <=> Acetyl-CoA + H2O + Oxaloacetate (R00351, EC 2.3.3.1). Catalysed by citrate synthase: EM308_00865.
2) Citrate <=> Isocitrate. Citrate <=> cis-Aconitate + H2O (R01325, EC 4.2.1.3). Catalysed by aconitate hydratase 2 / 2-methylisocitrate dehydratase: EM308_08100; aconitate hydratase A / 2-methylisocitrate dehydratase: EM308_08105. Then: Isocitrate <=> cis-Aconitate + H2O (R01900, EC 4.2.1.3). Catalysed by aconitate hydratase 2 / 2-methylisocitrate dehydratase: EM308_08100; aconitate hydratase A / 2-methylisocitrate dehydratase: EM308_08105. Alternatively: Citrate <=> Isocitrate (R01324, EC 4.2.1.3). Catalysed by aconitate hydratase 2 / 2-methylisocitrate dehydratase: EM308_08100; aconitate hydratase A / 2-methylisocitrate dehydratase: EM308_08105.
3) Isocitrate <=> 2-Oxoglutarate. Isocitrate + NADP+ <=> Oxalosuccinate + NADPH + H+ (R01899, EC 1.1.1.42). Catalysed by isocitrate dehydrogenase: EM308_09270. Then: Oxalosuccinate <=> 2-Oxoglutarate + CO2 (R00268, EC 1.1.1.42). Catalysed by isocitrate dehydrogenase: EM308_09270. Alternatively: Isocitrate + NADP+ <=> 2-Oxoglutarate + CO2 + NADPH + H+ (R00267, EC 1.1.1.42). Catalysed by isocitrate dehydrogenase: EM308_09270.
4) 2-Oxoglutarate + Enzyme N6-(lipoyl)lysine => [Dihydrolipoyllysine-residue succinyltransferase] S-succinyldihydrolipoyllysine. 2-Oxoglutarate + Thiamin diphosphate <=> 3-Carboxy-1-hydroxypropyl-ThPP + CO2 (R00621, EC 1.2.4.2). Catalysed by 2-oxoglutarate dehydrogenase E1 component: EM308_05515. Then: 3-Carboxy-1-hydroxypropyl-ThPP + Enzyme N6-(lipoyl)lysine <=> [Dihydrolipoyllysine-residue succinyltransferase] S-succinyldihydrolipoyllysine + Thiamin diphosphate (R03316, EC 1.2.4.2). Catalysed by 2-oxoglutarate dehydrogenase E1 component: EM308_05515. Alternatively: 2-Oxoglutarate + Enzyme N6-(lipoyl)lysine <=> [Dihydrolipoyllysine-residue succinyltransferase] S-succinyldihydrolipoyllysine + CO2 (R01700, EC 1.2.4.2). Catalysed by 2-oxoglutarate dehydrogenase E1 component: EM308_05515.
5) [Dihydrolipoyllysine-residue succinyltransferase] S-succinyldihydrolipoyllysine => Succinyl-CoA + Enzyme N6-(dihydrolipoyl)lysine. Succinyl-CoA + Enzyme N6-(dihydrolipoyl)lysine <=> CoA + [Dihydrolipoyllysine-residue succinyltransferase] S-succinyldihydrolipoyllysine (R02570, EC 2.3.1.61). Catalysed by 2-oxoglutarate dehydrogenase E2 component (dihydrolipoamide succinyltransferase): EM308_05520, EM308_16720.
6) Enzyme N6-(dihydrolipoyl)lysine <=> Enzyme N6-(lipoyl)lysine. Enzyme N6-(dihydrolipoyl)lysine + NAD+ <=> Enzyme N6-(lipoyl)lysine + NADH + H+ (R07618, EC 1.8.1.4). Catalysed by dihydrolipoyl dehydrogenase: EM308_10000, EM308_11100.
7) Succinyl-CoA <=> Succinate. ATP + Succinate + CoA <=> ADP + Orthophosphate + Succinyl-CoA (R00405, EC 6.2.1.5). Catalysed by succinyl-CoA synthetase alpha subunit: EM308_12185; succinyl-CoA synthetase beta subunit: EM308_09170.
8) Succinate <=> Fumarate. Quinone + Succinate <=> Hydroquinone + Fumarate (R02164, EC 1.3.5.1). Catalysed by succinate dehydrogenase flavoprotein subunit: sdhA (EM308_02910); succinate dehydrogenase iron-sulfur subunit: EM308_02900; succinate dehydrogenase cytochrome b subunit: EM308_02915.
9) Fumarate <=> (S)-Malate. (S)-Malate <=> Fumarate + H2O (R01082, EC 4.2.1.2). Catalysed by fumarate hydratase, class I: EM308_04465; fumarate hydratase, class II: EM308_15435.
10) (S)-Malate <=> Oxaloacetate. (S)-Malate + NAD+ <=> Oxaloacetate + NADH + H+ (R00342, EC 1.1.1.37). Catalysed by malate dehydrogenase: EM308_08770. Alternatively: (S)-Malate + Quinone <=> Oxaloacetate + Hydroquinone (R00361, EC 1.1.5.4). Catalysed by malate dehydrogenase (quinone): EM308_16270.

[Valine/isoleucine biosynthesis, pyruvate => valine / 2-oxobutanoate => isoleucine (module M00019, complete in this genome)]
1) Pyruvate <=> (S)-2-Acetolactate. (S)-2-Acetolactate + CO2 <=> 2 Pyruvate (R00226, EC 2.2.1.6). Catalysed by acetolactate synthase I/II/III large subunit: EM308_11450; acetolactate synthase I/III small subunit: EM308_07640, EM308_11455.
2) (S)-2-Acetolactate <=> 3-Hydroxy-3-methyl-2-oxobutanoic acid (R05071, EC 1.1.1.86). Catalysed by ketol-acid reductoisomerase: EM308_11460.
3) 3-Hydroxy-3-methyl-2-oxobutanoic acid => (R)-2,3-Dihydroxy-3-methylbutanoate. (R)-2,3-Dihydroxy-3-methylbutanoate + NADP+ <=> 3-Hydroxy-3-methyl-2-oxobutanoic acid + NADPH + H+ (R04440, EC 1.1.1.86). Catalysed by ketol-acid reductoisomerase: EM308_11460.
* Alternative to steps 2-3: (S)-2-Acetolactate => (R)-2,3-Dihydroxy-3-methylbutanoate. (R)-2,3-Dihydroxy-3-methylbutanoate + NADP+ <=> (S)-2-Acetolactate + NADPH + H+ (R04439, EC 1.1.1.86). Catalysed by ketol-acid reductoisomerase: EM308_11460.
4) (R)-2,3-Dihydroxy-3-methylbutanoate <=> 3-Methyl-2-oxobutanoic acid. (R)-2,3-Dihydroxy-3-methylbutanoate <=> 3-Methyl-2-oxobutanoic acid + H2O (R04441, EC 4.2.1.9). Catalysed by dihydroxy-acid dehydratase: EM308_09995, EM308_11445.
5) 3-Methyl-2-oxobutanoic acid <=> L-Valine. L-Valine + 2-Oxoglutarate <=> 3-Methyl-2-oxobutanoic acid + L-Glutamate (R01214, EC 2.6.1.42). Catalysed by branched-chain amino acid aminotransferase: EM308_10100, EM308_17680.
6) New starting compound: 2-Oxobutanoate <=> (S)-2-Aceto-2-hydroxybutanoate. Pyruvate + 2-Oxobutanoate <=> (S)-2-Aceto-2-hydroxybutanoate + CO2 (R08648, EC 2.2.1.6). Catalysed by acetolactate synthase I/II/III large subunit: EM308_11450; acetolactate synthase I/III small subunit: EM308_07640, EM308_11455.
7) (S)-2-Aceto-2-hydroxybutanoate <=> (R)-3-Hydroxy-3-methyl-2-oxopentanoate (R05069, EC 1.1.1.86). Catalysed by ketol-acid reductoisomerase: EM308_11460.
8) (R)-3-Hydroxy-3-methyl-2-oxopentanoate => (R)-2,3-Dihydroxy-3-methylpentanoate. (R)-2,3-Dihydroxy-3-methylpentanoate + NADP+ <=> (R)-3-Hydroxy-3-methyl-2-oxopentanoate + NADPH + H+ (R05068, EC 1.1.1.86). Catalysed by ketol-acid reductoisomerase: EM308_11460.
9) (R)-2,3-Dihydroxy-3-methylpentanoate <=> (S)-3-Methyl-2-oxopentanoic acid. (R)-2,3-Dihydroxy-3-methylpentanoate <=> (S)-3-Methyl-2-oxopentanoic acid + H2O (R05070, EC 4.2.1.9). Catalysed by dihydroxy-acid dehydratase: EM308_09995, EM308_11445.
10) (S)-3-Methyl-2-oxopentanoic acid <=> L-Isoleucine. L-Isoleucine + 2-Oxoglutarate <=> (S)-3-Methyl-2-oxopentanoic acid + L-Glutamate (R02199, EC 2.6.1.42). Catalysed by branched-chain amino acid aminotransferase: EM308_10100, EM308_17680.

[De novo purine biosynthesis, PRPP + glutamine => IMP (module M00048, complete in this genome)]
1) 5-Phospho-alpha-D-ribose 1-diphosphate + L-Glutamine <=> 5-Phosphoribosylamine. 5-Phosphoribosylamine + Diphosphate + L-Glutamate <=> L-Glutamine + 5-Phospho-alpha-D-ribose 1-diphosphate + H2O (R01072, EC 2.4.2.14). Catalysed by amidophosphoribosyltransferase: EM308_02970.
2) 5-Phosphoribosylamine <=> 5'-Phosphoribosylglycinamide. ATP + 5-Phosphoribosylamine + Glycine <=> ADP + Orthophosphate + 5'-Phosphoribosylglycinamide (R04144, EC 6.3.4.13). Catalysed by phosphoribosylamine---glycine ligase: EM308_03810.
3) 5'-Phosphoribosylglycinamide <=> 5'-Phosphoribosyl-N-formylglycinamide. 10-Formyltetrahydrofolate + 5'-Phosphoribosylglycinamide <=> Tetrahydrofolate + 5'-Phosphoribosyl-N-formylglycinamide (R04325, EC 2.1.2.2). Catalysed by phosphoribosylglycinamide formyltransferase 1: EM308_02985.
4) 5'-Phosphoribosyl-N-formylglycinamide <=> 2-(Formamido)-N1-(5'-phosphoribosyl)acetamidine. ATP + 5'-Phosphoribosyl-N-formylglycinamide + L-Glutamine + H2O <=> ADP + Orthophosphate + 2-(Formamido)-N1-(5'-phosphoribosyl)acetamidine + L-Glutamate (R04463, EC 6.3.5.3). Catalysed by phosphoribosylformylglycinamidine synthase: EM308_10330.
5) 2-(Formamido)-N1-(5'-phosphoribosyl)acetamidine <=> Aminoimidazole ribotide. ATP + 2-(Formamido)-N1-(5'-phosphoribosyl)acetamidine <=> ADP + Orthophosphate + Aminoimidazole ribotide (R04208, EC 6.3.3.1). Catalysed by phosphoribosylformylglycinamidine cyclo-ligase: EM308_09000.
6) Aminoimidazole ribotide <=> 5-Carboxyamino-1-(5-phospho-D-ribosyl)imidazole. ATP + Aminoimidazole ribotide + HCO3- <=> ADP + Orthophosphate + 5-Carboxyamino-1-(5-phospho-D-ribosyl)imidazole (R07404, EC 6.3.4.18). Catalysed by 5-(carboxyamino)imidazole ribonucleotide synthase: EM308_01200.
7) 5-Carboxyamino-1-(5-phospho-D-ribosyl)imidazole <=> 1-(5-Phospho-D-ribosyl)-5-amino-4-imidazolecarboxylate (R07405, EC 5.4.99.18). Catalysed by 5-(carboxyamino)imidazole ribonucleotide mutase: EM308_01205.
8) 1-(5-Phospho-D-ribosyl)-5-amino-4-imidazolecarboxylate <=> 1-(5'-Phosphoribosyl)-5-amino-4-(N-succinocarboxamide)-imidazole. ATP + 1-(5-Phospho-D-ribosyl)-5-amino-4-imidazolecarboxylate + L-Aspartate <=> ADP + Orthophosphate + 1-(5'-Phosphoribosyl)-5-amino-4-(N-succinocarboxamide)-imidazole (R04591, EC 6.3.2.6). Catalysed by phosphoribosylaminoimidazole-succinocarboxamide synthase: EM308_11360.
9) 1-(5'-Phosphoribosyl)-5-amino-4-(N-succinocarboxamide)-imidazole <=> 1-(5'-Phosphoribosyl)-5-amino-4-imidazolecarboxamide. 1-(5'-Phosphoribosyl)-5-amino-4-(N-succinocarboxamide)-imidazole <=> Fumarate + 1-(5'-Phosphoribosyl)-5-amino-4-imidazolecarboxamide (R04559, EC 4.3.2.2). Catalysed by adenylosuccinate lyase: EM308_17450.
10) 1-(5'-Phosphoribosyl)-5-amino-4-imidazolecarboxamide <=> 1-(5'-Phosphoribosyl)-5-formamido-4-imidazolecarboxamide. 10-Formyltetrahydrofolate + 1-(5'-Phosphoribosyl)-5-amino-4-imidazolecarboxamide <=> Tetrahydrofolate + 1-(5'-Phosphoribosyl)-5-formamido-4-imidazolecarboxamide (R04560, EC 2.1.2.3). Catalysed by phosphoribosylaminoimidazolecarboxamide formyltransferase / IMP cyclohydrolase: EM308_01895.
11) 1-(5'-Phosphoribosyl)-5-formamido-4-imidazolecarboxamide <=> IMP. IMP + H2O <=> 1-(5'-Phosphoribosyl)-5-formamido-4-imidazolecarboxamide (R01127, EC 3.5.4.10). Catalysed by phosphoribosylaminoimidazolecarboxamide formyltransferase / IMP cyclohydrolase: EM308_01895.

[Heme biosynthesis, plants and bacteria, glutamate => heme (module M00121, complete in this genome)]
1) L-Glutamate <=> L-Glutamyl-tRNA(Glu). tRNA(Glu) + L-Glutamate + ATP <=> L-Glutamyl-tRNA(Glu) + Diphosphate + AMP (R05578, EC 6.1.1.17). Catalysed by glutamyl-tRNA synthetase: EM308_04255.
2) L-Glutamyl-tRNA(Glu) <=> (S)-4-Amino-5-oxopentanoate. L-Glutamyl-tRNA(Glu) + NADPH + H+ <=> (S)-4-Amino-5-oxopentanoate + tRNA(Glu) + NADP+ (R04109, EC 1.2.1.70). Catalysed by glutamyl-tRNA reductase: EM308_04380.
3) (S)-4-Amino-5-oxopentanoate <=> 5-Aminolevulinate. 5-Aminolevulinate <=> (S)-4-Amino-5-oxopentanoate (R02272, EC 5.4.3.8). Catalysed by glutamate-1-semialdehyde 2,1-aminomutase: EM308_07685.
4) 5-Aminolevulinate <=> Porphobilinogen. 2 5-Aminolevulinate <=> Porphobilinogen + 2 H2O (R00036, EC 4.2.1.24). Catalysed by porphobilinogen synthase: EM308_04425.
5) Porphobilinogen <=> Hydroxymethylbilane. 4 Porphobilinogen + H2O <=> Hydroxymethylbilane + 4 Ammonia (R00084, EC 2.5.1.61). Catalysed by hydroxymethylbilane synthase: EM308_04390.
6) Hydroxymethylbilane <=> Uroporphyrinogen III. Hydroxymethylbilane <=> Uroporphyrinogen III + H2O (R03165, EC 4.2.1.75). Catalysed by uroporphyrinogen-III synthase: EM308_04395, EM308_05750.
7) Uroporphyrinogen III <=> Coproporphyrinogen III. Uroporphyrinogen III <=> Coproporphyrinogen III + 4 CO2 (R03197, EC 4.1.1.37). Catalysed by uroporphyrinogen decarboxylase: EM308_04400.
8) Coproporphyrinogen III <=> Protoporphyrinogen IX. Coproporphyrinogen III + Oxygen <=> Protoporphyrinogen IX + 2 CO2 + 2 H2O (R03220, EC 1.3.3.3). Catalysed by coproporphyrinogen III oxidase: EM308_04415. Alternatively: Coproporphyrinogen III + 2 S-Adenosyl-L-methionine <=> Protoporphyrinogen IX + 2 CO2 + 2 L-Methionine + 2 5'-Deoxyadenosine (R06895, EC 1.3.98.3). Catalysed by oxygen-independent coproporphyrinogen III oxidase: EM308_16200.
9) Protoporphyrinogen IX <=> Protoporphyrin. Protoporphyrinogen IX + 3 Acceptor <=> Protoporphyrin + 3 Reduced acceptor (R12605, EC 1.3.99.-). Catalysed by protoporphyrinogen IX oxidase: EM308_04365.
10) Protoporphyrin <=> Heme. Protoporphyrin + Fe2+ <=> Heme + 2 H+ (R00310, EC 4.98.1.1). Catalysed by protoporphyrin/coproporphyrin ferrochelatase: EM308_04370.

[Histidine biosynthesis, PRPP => histidine (module M00026, complete in this genome)]
1) 5-Phospho-alpha-D-ribose 1-diphosphate <=> 1-(5-Phospho-D-ribosyl)-ATP. 1-(5-Phospho-D-ribosyl)-ATP + Diphosphate <=> ATP + 5-Phospho-alpha-D-ribose 1-diphosphate (R01071, EC 2.4.2.17). Catalysed by ATP phosphoribosyltransferase: EM308_11800.
2) 1-(5-Phospho-D-ribosyl)-ATP <=> Phosphoribosyl-AMP. 1-(5-Phospho-D-ribosyl)-ATP + H2O <=> Phosphoribosyl-AMP + Diphosphate (R04035, EC 3.6.1.31). Catalysed by phosphoribosyl-AMP cyclohydrolase / phosphoribosyl-ATP pyrophosphohydrolase: EM308_11765.
3) Phosphoribosyl-AMP <=> 5-(5-Phospho-D-ribosylaminoformimino)-1-(5-phosphoribosyl)-imidazole-4-carboxamide. Phosphoribosyl-AMP + H2O <=> 5-(5-Phospho-D-ribosylaminoformimino)-1-(5-phosphoribosyl)-imidazole-4-carboxamide (R04037, EC 3.5.4.19). Catalysed by phosphoribosyl-AMP cyclohydrolase / phosphoribosyl-ATP pyrophosphohydrolase: EM308_11765.
4) 5-(5-Phospho-D-ribosylaminoformimino)-1-(5-phosphoribosyl)-imidazole-4-carboxamide <=> N-(5'-Phospho-D-1'-ribulosylformimino)-5-amino-1-(5''-phospho-D-ribosyl)-4-imidazolecarboxamide (R04640, EC 5.3.1.16). Catalysed by phosphoribosylformimino-5-aminoimidazole carboxamide ribotide isomerase: EM308_11775.
5) N-(5'-Phospho-D-1'-ribulosylformimino)-5-amino-1-(5''-phospho-D-ribosyl)-4-imidazolecarboxamide <=> D-erythro-1-(Imidazol-4-yl)glycerol 3-phosphate. N-(5'-Phospho-D-1'-ribulosylformimino)-5-amino-1-(5''-phospho-D-ribosyl)-4-imidazolecarboxamide + L-Glutamine <=> D-erythro-1-(Imidazol-4-yl)glycerol 3-phosphate + 1-(5'-Phosphoribosyl)-5-amino-4-imidazolecarboxamide + L-Glutamate (R04558, EC 4.3.2.10). Catalysed by imidazole glycerol-phosphate synthase subunit HisF: EM308_11770; imidazole glycerol-phosphate synthase subunit HisH: EM308_11780.
6) D-erythro-1-(Imidazol-4-yl)glycerol 3-phosphate <=> 3-(Imidazol-4-yl)-2-oxopropyl phosphate. D-erythro-1-(Imidazol-4-yl)glycerol 3-phosphate <=> 3-(Imidazol-4-yl)-2-oxopropyl phosphate + H2O (R03457, EC 4.2.1.19). Catalysed by imidazoleglycerol-phosphate dehydratase / histidinol-phosphatase: EM308_11785.
7) 3-(Imidazol-4-yl)-2-oxopropyl phosphate <=> L-Histidinol phosphate. L-Histidinol phosphate + 2-Oxoglutarate <=> 3-(Imidazol-4-yl)-2-oxopropyl phosphate + L-Glutamate (R03243, EC 2.6.1.9). Catalysed by histidinol-phosphate aminotransferase: EM308_11085, EM308_11790.
8) L-Histidinol phosphate <=> L-Histidinol. L-Histidinol phosphate + H2O <=> L-Histidinol + Orthophosphate (R03013, EC 3.1.3.15). Catalysed by imidazoleglycerol-phosphate dehydratase / histidinol-phosphatase: EM308_11785.
9) L-Histidinol <=> L-Histidinal. L-Histidinol + NAD+ <=> L-Histidinal + NADH + H+ (R03012, EC 1.1.1.23). Catalysed by histidinol dehydrogenase: EM308_11795.
10) L-Histidinal <=> L-Histidine. L-Histidinal + H2O + NAD+ <=> L-Histidine + NADH + H+ (R01163, EC 1.1.1.23). Catalysed by histidinol dehydrogenase: EM308_11795.

[Lysine biosynthesis, DAP aminotransferase pathway, aspartate => lysine (module M00527, complete in this genome)]
1) L-Aspartate <=> 4-Phospho-L-aspartate. ATP + L-Aspartate <=> ADP + 4-Phospho-L-aspartate (R00480, EC 2.7.2.4). Catalysed by aspartate kinase: EM308_05870; bifunctional aspartokinase / homoserine dehydrogenase 1: EM308_01840, EM308_14795.
2) 4-Phospho-L-aspartate <=> L-Aspartate 4-semialdehyde. L-Aspartate 4-semialdehyde + Orthophosphate + NADP+ <=> 4-Phospho-L-aspartate + NADPH + H+ (R02291, EC 1.2.1.11). Catalysed by aspartate-semialdehyde dehydrogenase: EM308_02790.
3) L-Aspartate 4-semialdehyde <=> (2S,4S)-4-Hydroxy-2,3,4,5-tetrahydrodipicolinate. L-Aspartate 4-semialdehyde + Pyruvate <=> (2S,4S)-4-Hydroxy-2,3,4,5-tetrahydrodipicolinate + H2O (R10147, EC 4.3.3.7). Catalysed by 4-hydroxy-tetrahydrodipicolinate synthase: EM308_07650, EM308_14970.
4) (2S,4S)-4-Hydroxy-2,3,4,5-tetrahydrodipicolinate <=> 2,3,4,5-Tetrahydrodipicolinate. 2,3,4,5-Tetrahydrodipicolinate + NAD+ + H2O <=> (2S,4S)-4-Hydroxy-2,3,4,5-tetrahydrodipicolinate + NADH + H+ (R04198, EC 1.17.1.8). Catalysed by 4-hydroxy-tetrahydrodipicolinate reductase: EM308_00055. Alternatively: 2,3,4,5-Tetrahydrodipicolinate + NADP+ + H2O <=> (2S,4S)-4-Hydroxy-2,3,4,5-tetrahydrodipicolinate + NADPH + H+ (R04199, EC 1.17.1.8). Catalysed by 4-hydroxy-tetrahydrodipicolinate reductase: EM308_00055.
5) 2,3,4,5-Tetrahydrodipicolinate <=> LL-2,6-Diaminoheptanedioate. LL-2,6-Diaminoheptanedioate + 2-Oxoglutarate <=> 2,3,4,5-Tetrahydrodipicolinate + L-Glutamate + H2O (R07613, EC 2.6.1.83). Catalysed by LL-diaminopimelate aminotransferase: EM308_01750.
6) LL-2,6-Diaminoheptanedioate <=> meso-2,6-Diaminoheptanedioate (R02735, EC 5.1.1.7). Catalysed by diaminopimelate epimerase: EM308_08155.
7) meso-2,6-Diaminoheptanedioate <=> L-Lysine. meso-2,6-Diaminoheptanedioate <=> L-Lysine + CO2 (R00451, EC 4.1.1.20). Catalysed by diaminopimelate decarboxylase: EM308_09155.

[Deoxyribonucleotide biosynthesis, ADP/GDP/CDP/UDP => dATP/dGTP/dCTP/dUTP (module M00053, complete in this genome)]
1) ADP <=> dADP. dADP + Thioredoxin disulfide + H2O <=> Thioredoxin + ADP (R02017, EC 1.17.4.1). Catalysed by ribonucleoside-diphosphate reductase alpha chain: EM308_05930; ribonucleoside-diphosphate reductase beta chain: EM308_05925.
2) dADP <=> dATP. ATP + dADP <=> ADP + dATP (R01137, EC 2.7.4.6). Catalysed by nucleoside-diphosphate kinase: EM308_16655.
3) New starting compound: GDP <=> dGDP. dGDP + Thioredoxin disulfide + H2O <=> GDP + Thioredoxin (R02019, EC 1.17.4.1). Catalysed by ribonucleoside-diphosphate reductase alpha chain: EM308_05930; ribonucleoside-diphosphate reductase beta chain: EM308_05925.
4) dGDP <=> dGTP. ATP + dGDP <=> ADP + dGTP (R01857, EC 2.7.4.6). Catalysed by nucleoside-diphosphate kinase: EM308_16655.
5) New starting compound: CDP <=> dCDP. dCDP + Thioredoxin disulfide + H2O <=> Thioredoxin + CDP (R02024, EC 1.17.4.1). Catalysed by ribonucleoside-diphosphate reductase alpha chain: EM308_05930; ribonucleoside-diphosphate reductase beta chain: EM308_05925.
6) dCDP <=> dCTP. ATP + dCDP <=> ADP + dCTP (R02326, EC 2.7.4.6). Catalysed by nucleoside-diphosphate kinase: EM308_16655.
7) New starting compound: UDP <=> dUDP. dUDP + Thioredoxin disulfide + H2O <=> Thioredoxin + UDP (R02018, EC 1.17.4.1). Catalysed by ribonucleoside-diphosphate reductase alpha chain: EM308_05930; ribonucleoside-diphosphate reductase beta chain: EM308_05925.
8) dUDP <=> dUTP. ATP + dUDP <=> ADP + dUTP (R02331, EC 2.7.4.6). Catalysed by nucleoside-diphosphate kinase: EM308_16655.

[Gluconeogenesis, oxaloacetate => fructose-6P (module M00003, complete in this genome)]
1) Oxaloacetate <=> Phosphoenolpyruvate. ATP + Oxaloacetate <=> ADP + Phosphoenolpyruvate + CO2 (R00341, EC 4.1.1.49). Catalysed by phosphoenolpyruvate carboxykinase (ATP): EM308_02650, EM308_11805.
2) Phosphoenolpyruvate <=> 2-Phospho-D-glycerate. 2-Phospho-D-glycerate <=> Phosphoenolpyruvate + H2O (R00658, EC 4.2.1.11). Catalysed by enolase 1/2/3: EM308_00870.
3) 2-Phospho-D-glycerate <=> 3-Phospho-D-glycerate (R01518, EC 5.4.2.12). Catalysed by 2,3-bisphosphoglycerate-independent phosphoglycerate mutase: EM308_06865.
4) 3-Phospho-D-glycerate <=> 3-Phospho-D-glyceroyl phosphate. ATP + 3-Phospho-D-glycerate <=> ADP + 3-Phospho-D-glyceroyl phosphate (R01512, EC 2.7.2.3). Catalysed by phosphoglycerate kinase: EM308_04750.
5) 3-Phospho-D-glyceroyl phosphate <=> D-Glyceraldehyde 3-phosphate. D-Glyceraldehyde 3-phosphate + Orthophosphate + NAD+ <=> 3-Phospho-D-glyceroyl phosphate + NADH + H+ (R01061, EC 1.2.1.12). Catalysed by glyceraldehyde 3-phosphate dehydrogenase (phosphorylating): EM308_00155, EM308_08145, EM308_13480.
6) D-Glyceraldehyde 3-phosphate <=> Glycerone phosphate (R01015, EC 5.3.1.1). Catalysed by triosephosphate isomerase (TIM): EM308_15290.
7) Glycerone phosphate + D-Glyceraldehyde 3-phosphate <=> D-Fructose 1,6-bisphosphate. D-Fructose 1,6-bisphosphate <=> Glycerone phosphate + D-Glyceraldehyde 3-phosphate (R01068, EC 4.1.2.13). Catalysed by fructose-bisphosphate aldolase, class II: EM308_01915.
8) D-Fructose 1,6-bisphosphate <=> D-Fructose 6-phosphate. D-Fructose 1,6-bisphosphate + H2O <=> D-Fructose 6-phosphate + Orthophosphate (R00762, EC 3.1.3.11). Catalysed by fructose-1,6-bisphosphatase I: EM308_05880, EM308_09715.

[Tryptophan biosynthesis, chorismate => tryptophan (module M00023, complete in this genome)]
1) Chorismate <=> Anthranilate. Chorismate + Ammonia <=> Anthranilate + Pyruvate + H2O (R00985, EC 4.1.3.27). Catalysed by anthranilate synthase component I: EM308_15980; anthranilate synthase component II: EM308_15985. Alternatively: Chorismate + L-Glutamine <=> Anthranilate + Pyruvate + L-Glutamate (R00986, EC 4.1.3.27). Catalysed by anthranilate synthase component I: EM308_15980; anthranilate synthase component II: EM308_15985.
2) Anthranilate <=> N-(5-Phospho-D-ribosyl)anthranilate. N-(5-Phospho-D-ribosyl)anthranilate + Diphosphate <=> Anthranilate + 5-Phospho-alpha-D-ribose 1-diphosphate (R01073, EC 2.4.2.18). Catalysed by anthranilate phosphoribosyltransferase: EM308_15995.
3) N-(5-Phospho-D-ribosyl)anthranilate <=> 1-(2-Carboxyphenylamino)-1-deoxy-D-ribulose 5-phosphate (R03509, EC 5.3.1.24). Catalysed by phosphoribosylanthranilate isomerase: EM308_16005.
4) 1-(2-Carboxyphenylamino)-1-deoxy-D-ribulose 5-phosphate <=> Indoleglycerol phosphate. 1-(2-Carboxyphenylamino)-1-deoxy-D-ribulose 5-phosphate <=> Indoleglycerol phosphate + CO2 + H2O (R03508, EC 4.1.1.48). Catalysed by indole-3-glycerol phosphate synthase: EM308_16000.
5) Indoleglycerol phosphate <=> L-Tryptophan. L-Serine + Indoleglycerol phosphate <=> L-Tryptophan + D-Glyceraldehyde 3-phosphate + H2O (R02722, EC 4.2.1.20). Catalysed by tryptophan synthase alpha chain: EM308_16020; tryptophan synthase beta chain: EM308_16010.
